TBepi4208 (celawson87/reverseEcology): Reactions with no subsystem (part 1 of 2)
Organism: an organism or community that the file does not name
174 reactions and 59 genes.

- H2O + H+ + met-L-ala-L <-> L-Alanine + L-Methionine in the cytosol. aminopeptidase, encoded by (TBepi4208_CDS_7 or TBepi4208_CDS_544) or TBepi4208_CDS_73.
- H2O + ala-L-Thr-L <-> L-Alanine + L-Threonine in the cytosol. aminopeptidase, encoded by TBepi4208_CDS_73 or (TBepi4208_CDS_7 or TBepi4208_CDS_544).
- H2O + ala-L-glu-L <-> L-Glutamate + L-Alanine in the cytosol. aminopeptidase, encoded by TBepi4208_CDS_73 or (TBepi4208_CDS_7 or TBepi4208_CDS_544).
- H2O + gly-glu-L <-> L-Glutamate + Glycine in the cytosol. aminopeptidase, encoded by TBepi4208_CDS_73 or (TBepi4208_CDS_7 or TBepi4208_CDS_544).
- H2O + gly-asp-L <-> Glycine + L-Aspartate in the cytosol. aminopeptidase (EC 3.4.13.18), encoded by TBepi4208_CDS_73 or (TBepi4208_CDS_7 or TBepi4208_CDS_544).
- H2O + Gly-Cys <-> Glycine + L-Cysteine in the cytosol. Gly-Cys aminopeptidase (EC 3.4.11.2), encoded by TBepi4208_CDS_73 or (TBepi4208_CDS_7 or TBepi4208_CDS_544).
- H2O + gly-asn-L <-> Glycine + L-Asparagine in the cytosol. aminopeptidase, encoded by TBepi4208_CDS_73 or (TBepi4208_CDS_7 or TBepi4208_CDS_544).
- H2O + Gly-Leu <-> Glycine + L-Leucine in the cytosol. Gly-Leu aminopeptidase (EC 3.4.11.2), encoded by TBepi4208_CDS_73 or (TBepi4208_CDS_7 or TBepi4208_CDS_544).
- H2O + L-alanylglycine <-> Glycine + L-Alanine in the cytosol. aminopeptidase (EC 3.4.13.18), encoded by TBepi4208_CDS_73 or (TBepi4208_CDS_7 or TBepi4208_CDS_544).
- H2O + Gly-Gln <-> Glycine + L-Glutamine in the cytosol. aminopeptidase (EC 3.4.13.18), encoded by TBepi4208_CDS_73 or (TBepi4208_CDS_7 or TBepi4208_CDS_544).
- H2O + Gly-Phe <-> Glycine + L-Phenylalanine in the cytosol. Gly-Phe aminopeptidase (EC 3.4.11.2), encoded by TBepi4208_CDS_73 or (TBepi4208_CDS_7 or TBepi4208_CDS_544).
- H2O + Gly-Tyr <-> Glycine + L-Tyrosine in the cytosol. Gly-Try aminopeptidase (EC 3.4.11.2), encoded by TBepi4208_CDS_73 or (TBepi4208_CDS_7 or TBepi4208_CDS_544).
- H2O + Gly-Met <-> Glycine + L-Methionine in the cytosol. aminopeptidase (EC 3.4.13.18), encoded by TBepi4208_CDS_73 or (TBepi4208_CDS_7 or TBepi4208_CDS_544).
- ATP + L-Tyrosine + L-Cysteine + 1-deoxy-D-xylulose5-phosphate -> H2O + CO2 + PPi + AMP + L-Alanine + 4-Methyl-5--2-phosphoethyl-thiazole + 4-Hydroxy-benzylalcohol in the cytosol. thiazole phosphate synthesis, encoded by TBepi4208_CDS_19 and unknown gene and TBepi4208_CDS_192 and unknown genes.
- H2O + ala-L-asp-L <-> L-Alanine + L-Aspartate in the cytosol. aminopeptidase (EC 3.4.13.18), encoded by TBepi4208_CDS_73 or (TBepi4208_CDS_7 or TBepi4208_CDS_544).
- H2O + Ala-His <-> L-Alanine + L-Histidine in the cytosol. aminopeptidase (EC 3.4.13.18), encoded by TBepi4208_CDS_73 or (TBepi4208_CDS_7 or TBepi4208_CDS_544).
- H2O + Ala-Gln <-> L-Alanine + L-Glutamine in the cytosol. aminopeptidase (EC 3.4.13.18), encoded by TBepi4208_CDS_73 or (TBepi4208_CDS_7 or TBepi4208_CDS_544).
- NADH + H+ + 10-methyl-trans-undec-2-enoyl-ACP -> NAD + 10-methyl-undecanoyl-ACP in the cytosol. 10-methyl-trans-undec-2-enoyl-ACP:NAD+ oxidoreductase (A-specific) (EC 1.3.1.0), encoded by TBepi4208_CDS_881.
- H+ + Malonyl-acyl-carrierprotein- + 10-methyl-undecanoyl-ACP -> CO2 + ACP + 12-methyl-3-oxo-tridecanoyl-ACP in the cytosol. 10-methyl-undecanoyl-ACP:malonyl-[acyl-carrier-protein] C-acyltransferase (decarboxylating) (EC 2.3.1.0), encoded by TBepi4208_CDS_188 and TBepi4208_CDS_186.
- Isobutyryl-CoA + ACP <-> CoA + isobutyryl-ACP in the cytosol. 2-methylpropionyl-CoA:[acyl-carrier-protein] transferase (EC 2.3.1.0), encoded by TBepi4208_CDS_189.
- H+ + Malonyl-acyl-carrierprotein- + isobutyryl-ACP -> CO2 + ACP + 4-methyl-3-oxo-pentanoyl-ACP in the cytosol. 2-methylpropionyl-ACP:malonyl-[acyl-carrier-protein] C-acyltransferase (decarboxylating) (EC 2.3.1.0), encoded by TBepi4208_CDS_188 and TBepi4208_CDS_186.
- CoA + 13-methyl-tetra-decanoyl-ACP <-> fa3coa + ACP in the cytosol. 13-methyl-tetra-decanoyl-ACP:[acyl-carrier-protein] transferase (EC 2.3.1.0), encoded by TBepi4208_CDS_189.
- fa3coa + 1-isopentadecanoyl-sn-glycerol 3-phosphate -> CoA + 1,2-diisopentadecanoyl-sn-glycerol 3-phosphate in the cytosol. isopentadecanoyl-1-acylglycerol-3-phosphate O-acyltransferase (EC 2.3.1.51), encoded by TBepi4208_CDS_336 or TBepi4208_CDS_170.
- CTP + 1,2-diisopentadecanoyl-sn-glycerol 3-phosphate <-> PPi + CDP-1,2-diisopentadecanoylglycerol in the cytosol. isopentadecanoyl-phosphatidate cytidylyltransferase (EC 2.7.7.41), encoded by TBepi4208_CDS_291.
- Glycerol-3-phosphate + CDP-1,2-diisopentadecanoylglycerol <-> CMP + Diisopentadecanoylphosphatidylglycerophosphate in the cytosol. isopentadecanoyl-CDPdiacylglycerol:sn-glycerol-3-phosphate 3-phosphatidyltransferase (EC 2.7.8.5), encoded by TBepi4208_CDS_649 or TBepi4208_CDS_915.
- CoA + 14-methyl-hexa-decanoyl-ACP <-> fa12coa + ACP in the cytosol. 14-methyl-hexa-decanoyl-ACP:[acyl-carrier-protein] transferase (EC 2.3.1.0), encoded by TBepi4208_CDS_189.
- fa12coa + 1-anteisoheptadecanoyl-sn-glycerol 3-phosphate -> CoA + 1,2-dianteisoheptadecanoyl-sn-glycerol 3-phosphate in the cytosol. anteisoheptadecanoyl-1-acylglycerol-3-phosphate O-acyltransferase (EC 2.3.1.51), encoded by TBepi4208_CDS_336 or TBepi4208_CDS_170.
- CTP + 1,2-dianteisoheptadecanoyl-sn-glycerol 3-phosphate <-> PPi + CDP-1,2-dianteisoheptadecanoylglycerol in the cytosol. anteisoheptadecanoyl-phosphatidate cytidylyltransferase (EC 2.7.7.41), encoded by TBepi4208_CDS_291.
- Glycerol-3-phosphate + CDP-1,2-dianteisoheptadecanoylglycerol <-> CMP + Dianteisoheptadecanoylphosphatidylglycerophosphate in the cytosol. anteisoheptadecanoyl-CDPdiacylglycerol:sn-glycerol-3-phosphate 3-phosphatidyltransferase (EC 2.7.8.5), encoded by TBepi4208_CDS_649 or TBepi4208_CDS_915.
- CoA + Octodecanoyl-ACP <-> strcoa + ACP in the cytosol. stearyl-ACP:[acyl-carrier-protein] transferase (EC 2.3.1.3), encoded by TBepi4208_CDS_189.
- strcoa + 1-octadecanoyl-sn-glycerol 3-phosphate -> CoA + 1,2-dioctadecanoyl-sn-glycerol 3-phosphate in the cytosol. stearoyl-1-acylglycerol-3-phosphate O-acyltransferase (EC 2.3.1.51), encoded by TBepi4208_CDS_336 or TBepi4208_CDS_170.
- CTP + 1,2-dioctadecanoyl-sn-glycerol 3-phosphate <-> PPi + CDP-1,2-dioctadecanoylglycerol in the cytosol. CDP-diacylglycerol synthetase (n-C18:0) (EC 2.7.7.41), encoded by TBepi4208_CDS_291.
- Glycerol-3-phosphate + CDP-1,2-dioctadecanoylglycerol <-> CMP + Phosphatidylglycerophosphate dioctadecanoyl in the cytosol. Phosphatidylglycerol synthase (n-C18:0) (EC 2.7.8.5), encoded by TBepi4208_CDS_649 or TBepi4208_CDS_915.
- Isovaleryl-CoA + ACP <-> CoA + isovaleryl-ACP in the cytosol. 3-methylbutanoyl-CoA:[acyl-carrier-protein] transferase (EC 2.3.1.0), encoded by TBepi4208_CDS_189.
- H+ + Malonyl-acyl-carrierprotein- + isovaleryl-ACP -> CO2 + ACP + 5-methyl-3-oxo-hexanoyl-ACP in the cytosol. 3-methylbutanoyl-ACP:malonyl-[acyl-carrier-protein] C-acyltransferase (decarboxylating) (EC 2.3.1.0), encoded by TBepi4208_CDS_188 and TBepi4208_CDS_186.
- CoA + 14-methyl-pentadecanoyl-ACP <-> fa6coa + ACP in the cytosol. 14-methyl-pentadecanoyl-ACP:[acyl-carrier-protein] transferase (EC 2.3.1.0), encoded by TBepi4208_CDS_189.
- fa6coa + 1-isohexadecanoyl-sn-glycerol 3-phosphate -> CoA + 1,2-diisohexadecanoyl-sn-glycerol 3-phosphate in the cytosol. isohexadecanoyl-1-acylglycerol-3-phosphate O-acyltransferase (EC 2.3.1.51), encoded by TBepi4208_CDS_336 or TBepi4208_CDS_170.
- CTP + 1,2-diisohexadecanoyl-sn-glycerol 3-phosphate <-> PPi + CDP-1,2-diisohexadecanoylglycerol in the cytosol. isohexadecanoyl-phosphatidate cytidylyltransferase (EC 2.7.7.41), encoded by TBepi4208_CDS_291.
- Glycerol-3-phosphate + CDP-1,2-diisohexadecanoylglycerol <-> CMP + Diisohexadecanoylphosphatidylglycerophosphate in the cytosol. isohexadecanoyl-CDPdiacylglycerol:sn-glycerol-3-phosphate 3-phosphatidyltransferase (EC 2.7.8.5), encoded by TBepi4208_CDS_649 or TBepi4208_CDS_915.
- CoA + 12-methyl-tridecanoyl-ACP <-> fa1coa + ACP in the cytosol. 12-methyl-tridecanoyl-ACP:[acyl-carrier-protein] transferase (EC 2.3.1.0), encoded by TBepi4208_CDS_189.
- fa1coa + 1-isotetradecanoyl-sn-glycerol 3-phosphate -> CoA + 1,2-diisotetradecanoyl-sn-glycerol 3-phosphate in the cytosol. isotetradecanoyl-1-acylglycerol-3-phosphate O-acyltransferase (EC 2.3.1.51), encoded by TBepi4208_CDS_336 or TBepi4208_CDS_170.
- CTP + 1,2-diisotetradecanoyl-sn-glycerol 3-phosphate <-> PPi + CDP-1,2-diisotetradecanoylglycerol in the cytosol. isotetradecanoyl-phosphatidate cytidylyltransferase (EC 2.7.7.41), encoded by TBepi4208_CDS_291.
- Glycerol-3-phosphate + CDP-1,2-diisotetradecanoylglycerol <-> CMP + Diisotetradecanoylphosphatidylglycerophosphate in the cytosol. isotetradecanoyl-CDPdiacylglycerol:sn-glycerol-3-phosphate 3-phosphatidyltransferase (EC 2.7.8.5), encoded by TBepi4208_CDS_649 or TBepi4208_CDS_915.
- CoA + 12-methyl-tetra-decanoyl-ACP <-> fa4coa + ACP in the cytosol. 12-methyl-tetra-decanoyl-ACP:[acyl-carrier-protein] transferase (EC 2.3.1.0), encoded by TBepi4208_CDS_189.
- fa4coa + 1-anteisopentadecanoyl-sn-glycerol 3-phosphate -> CoA + 1,2-dianteisopentadecanoyl-sn-glycerol 3-phosphate in the cytosol. anteisopentadecanoyl-1-acylglycerol-3-phosphate O-acyltransferase (EC 2.3.1.51), encoded by TBepi4208_CDS_336 or TBepi4208_CDS_170.
- CTP + 1,2-dianteisopentadecanoyl-sn-glycerol 3-phosphate <-> PPi + CDP-1,2-dianteisopentadecanoylglycerol in the cytosol. anteisopentadecanoyl-phosphatidate cytidylyltransferase (EC 2.7.7.41), encoded by TBepi4208_CDS_291.
- Glycerol-3-phosphate + CDP-1,2-dianteisopentadecanoylglycerol <-> CMP + Dianteisopentadecanoylphosphatidylglycerophosphate in the cytosol. anteisopentadecanoyl-CDPdiacylglycerol:sn-glycerol-3-phosphate 3-phosphatidyltransferase (EC 2.7.8.5), encoded by TBepi4208_CDS_649 or TBepi4208_CDS_915.
- 2-Methylbutyryl-CoA + ACP <-> CoA + 2-methylbutyryl-ACP in the cytosol. 2-methylbutanoyl-CoA:[acyl-carrier-protein] transferase (EC 2.3.1.0), encoded by TBepi4208_CDS_189.
- H+ + Malonyl-acyl-carrierprotein- + 2-methylbutyryl-ACP -> CO2 + ACP + 4-methyl-3-oxo-hexanoyl-ACP in the cytosol. 4-methyl-3-oxo-hexanoyl-ACP:malonyl-[acyl-carrier-protein] C-acyltransferase (decarboxylating) (EC 2.3.1.0), encoded by TBepi4208_CDS_188 and TBepi4208_CDS_186.
- CoA + Myristoyl-ACP <-> Myristoyl-CoA + ACP in the cytosol. tetradecanoyl-ACP:[acyl-carrier-protein] transferase, encoded by TBepi4208_CDS_189.
- Myristoyl-CoA + 1-tetradecanoyl-sn-glycerol 3-phosphate -> CoA + 1,2-ditetradecanoyl-sn-glycerol 3-phosphate in the cytosol. myristoyl-1-acylglycerol-3-phosphate O-acyltransferase (EC 2.3.1.51), encoded by TBepi4208_CDS_336 or TBepi4208_CDS_170.
- CTP + 1,2-ditetradecanoyl-sn-glycerol 3-phosphate <-> PPi + CDP-1,2-ditetradecanoylglycerol in the cytosol. CDP-diacylglycerol synthetase (n-C14:0) (EC 2.7.7.41), encoded by TBepi4208_CDS_291.
- Glycerol-3-phosphate + CDP-1,2-ditetradecanoylglycerol <-> CMP + Phosphatidylglycerophosphate ditetradecanoyl in the cytosol. Phosphatidylglycerol synthase (n-C14:0) (EC 2.7.8.5), encoded by TBepi4208_CDS_649 or TBepi4208_CDS_915.
- CoA + 15-methyl-hexa-decanoyl-ACP <-> fa11coa + ACP in the cytosol. 15-methyl-hexa-decanoyl-ACP:[acyl-carrier-protein] transferase (EC 2.3.1.0), encoded by TBepi4208_CDS_189.
- fa11coa + 1-isoheptadecanoyl-sn-glycerol 3-phosphate -> CoA + 1,2-diisoheptadecanoyl-sn-glycerol 3-phosphate in the cytosol. isoheptadecanoyl-1-acylglycerol-3-phosphate O-acyltransferase (EC 2.3.1.51), encoded by TBepi4208_CDS_336 or TBepi4208_CDS_170.
- CTP + 1,2-diisoheptadecanoyl-sn-glycerol 3-phosphate <-> PPi + CDP-1,2-diisoheptadecanoylglycerol in the cytosol. isoheptadecanoyl-phosphatidate cytidylyltransferase (EC 2.7.7.41), encoded by TBepi4208_CDS_291.
- Glycerol-3-phosphate + CDP-1,2-diisoheptadecanoylglycerol <-> CMP + Diisoheptadecanoylphosphatidylglycerophosphate in the cytosol. isoheptadecanoyl-CDPdiacylglycerol:sn-glycerol-3-phosphate 3-phosphatidyltransferase (EC 2.7.8.5), encoded by TBepi4208_CDS_649 or TBepi4208_CDS_915.
- NADPH + H+ + 4-methyl-3-oxo-hexanoyl-ACP <-> NADP + 4-methyl-3-hydroxy-hexanoyl-ACP in the cytosol. 4-methyl-3-oxo-hexanoyl-ACP:NADP+ oxidoreductase (EC 1.1.1.0), encoded by TBepi4208_CDS_201 or TBepi4208_CDS_662 or TBepi4208_CDS_882 or TBepi4208_CDS_204.
- NADPH + H+ + 5-methyl-3-oxo-hexanoyl-ACP <-> NADP + 5-methyl-3-hydroxy-hexanoyl-ACP in the cytosol. 5-methyl-3-oxo-hexanoyl-ACP:NADP+ oxidoreductase (EC 1.1.1.0), encoded by TBepi4208_CDS_201 or TBepi4208_CDS_662 or TBepi4208_CDS_882 or TBepi4208_CDS_204.
- NADPH + H+ + 4-methyl-3-oxo-pentanoyl-ACP <-> NADP + 4-methyl-3-hydroxy-pentanoyl-ACP in the cytosol. 4-methyl-3-oxo-pentanoyl-ACP:NADP+ oxidoreductase (EC 1.1.1.0), encoded by TBepi4208_CDS_201 or TBepi4208_CDS_662 or TBepi4208_CDS_882 or TBepi4208_CDS_204.
- NADPH + H+ + 12-methyl-3-oxo-tridecanoyl-ACP <-> NADP + 12-methyl-3-hydroxy-tridecanoyl-ACP in the cytosol. 12-methyl-3-oxo-tridecanoyl-ACP:NADP+ oxidoreductase (EC 1.1.1.0), encoded by TBepi4208_CDS_201 or TBepi4208_CDS_662 or TBepi4208_CDS_882 or TBepi4208_CDS_204.
- ATP + H2CO3 + AIR -> ADP + Phosphate + H+ + 5'-Phosphoribosyl-4-carboxy-5-aminoimidazole in the cytosol. NCAIR synthetase and NCAIR mutase, encoded by TBepi4208_CDS_755 and TBepi4208_CDS_754.
- H+ + hexadecanoyl-acp + Malonyl-acyl-carrierprotein- -> CO2 + ACP + 3-Oxooctodecanoyl-ACP in the cytosol. 3-Oxooctodecanoyl-ACP:malonyl-[acyl-carrier-protein] C-acyltransferase (decarboxylating) (EC 2.3.1.0), encoded by TBepi4208_CDS_188 and TBepi4208_CDS_186.
- NADPH + H+ + 3-Oxooctodecanoyl-ACP <-> NADP + 3-Hydroxyoctodecanoyl-ACP in the cytosol. 3-Hydroxyoctodecanoyl-ACP:NADP+ oxidoreductase (EC 1.1.1.0), encoded by TBepi4208_CDS_201 or TBepi4208_CDS_662 or TBepi4208_CDS_882 or TBepi4208_CDS_204.
- Undecaprenyl-diphospho-N-acetylmuramoyl--N-acetylglucosamine-L-ala-D-glu-meso-2-6-diaminopimeloyl-D-ala-D-ala + Peptidoglycan polymer (n-1 subunits) <-> Bactoprenyl diphosphate + Peptidoglycan polymer (n subunits) in the cytosol. Peptidoglycan subunit synthesis, encoded by TBepi4208_CDS_421.
- NAD + CoA + 3-Oxo-2-methylpropanoate <-> NADH + CO2 + Propionyl-CoA in the cytosol. 2-Methyl-3-oxopropanoate:NAD+ oxidoreductase (CoA-propanoylating) (EC 1.2.1.27), encoded by TBepi4208_CDS_37.
- D-glucose-6-phosphate <-> D-fructose-6-phosphate in the cytosol. D-Glucose-6-phosphate ketol-isomerase (EC 5.3.1.9), encoded by TBepi4208_CDS_776.
- D-mannose-6-phosphate <-> D-fructose-6-phosphate in the cytosol. D-Mannose-6-phosphate ketol-isomerase (EC 5.3.1.8), encoded by TBepi4208_CDS_790.
- NAD + TTP <-> NADP + dTDP in the cytosol. NAD kinase (dTTP) (EC 2.7.1.23), encoded by TBepi4208_CDS_968.
- NADH + H+ + 12-methyl-trans-tetra-dec-2-enoyl-ACP -> NAD + 12-methyl-tetra-decanoyl-ACP in the cytosol. 12-methyl-trans-tetra-dec-2-enoyl-ACP:NAD+ oxidoreductase (A-specific) (EC 1.3.1.0), encoded by TBepi4208_CDS_881.
- H+ + Malonyl-acyl-carrierprotein- + 12-methyl-tetra-decanoyl-ACP -> CO2 + ACP + 14-methyl-3-oxo-hexa-decanoyl-ACP in the cytosol. 12-methyl-tetra-decanoyl-ACP:malonyl-[acyl-carrier-protein] C-acyltransferase (decarboxylating) (EC 2.3.1.0), encoded by TBepi4208_CDS_188 and TBepi4208_CDS_186.
- NADPH + H+ + 14-methyl-3-oxo-hexa-decanoyl-ACP <-> NADP + 14-methyl-3-hydroxy-hexa-decanoyl-ACP in the cytosol. 14-methyl-3-oxo-hexa-decanoyl-ACP:NADP+ oxidoreductase (EC 1.1.1.0), encoded by TBepi4208_CDS_201 or TBepi4208_CDS_662 or TBepi4208_CDS_882 or TBepi4208_CDS_204.
- 24 UDP-N-acetylglucosamine + Myristoyllipoteichoic acid (n=24), linked, unsubstituted <-> 24 UDP + Myristoyllipoteichoic acid (n=24), linked, N-acetyl-D-glucosamine in the cytosol. myristoyl-lipoteichoic acid synthesis (n=24), linked, N-acetylglucosamine substituted (EC 2.7.8.-), encoded by TBepi4208_CDS_252.
- H2O + DKDI -> H+ + DKH in the cytosol. rxn03931 (EC 3.7.1.-), encoded by TBepi4208_CDS_329.
- ATP + DKH <-> ADP + DKHP in the cytosol. ATP:5-dehydro-2-deoxy-D-gluconate 6-phosphotransferase, encoded by TBepi4208_CDS_36 and TBepi4208_CDS_39.
- 24 UDP-N-acetylglucosamine + Anteisoheptadecanoyllipoteichoic acid (n=24), linked, unsubstituted <-> 24 UDP + Anteisoheptadecanoyllipoteichoic acid (n=24), linked, N-acetyl-D-glucosamine in the cytosol. anteisoheptadecanoyl-lipoteichoic acid synthesis (n=24), linked, N-acetylglucosamine substituted (EC 2.7.8.-), encoded by TBepi4208_CDS_252.
- NADH + H+ + trans-Octodec-2-enoyl-ACP -> NAD + Octodecanoyl-ACP in the cytosol. trans-Octodec-2-enoyl-ACP:NAD+ oxidoreductase (A-specific) (EC 1.3.1.0), encoded by TBepi4208_CDS_881.
- NADH + H+ + 13-methyl-trans-tetra-dec-2-enoyl-ACP -> NAD + 13-methyl-tetra-decanoyl-ACP in the cytosol. 13-methyl-trans-tetra-dec-2-enoyl-ACP:NAD+ oxidoreductase (A-specific) (EC 1.3.1.0), encoded by TBepi4208_CDS_881.
- H+ + Malonyl-acyl-carrierprotein- + 13-methyl-tetra-decanoyl-ACP -> CO2 + ACP + 15-methyl-3-oxo-hexa-decanoyl-ACP in the cytosol. 13-methyl-tetra-decanoyl-ACP:malonyl-[acyl-carrier-protein] C-acyltransferase (decarboxylating) (EC 2.3.1.0), encoded by TBepi4208_CDS_188 and TBepi4208_CDS_186.
- NADPH + H+ + 15-methyl-3-oxo-hexa-decanoyl-ACP <-> NADP + 15-methyl-3-hydroxy-hexa-decanoyl-ACP in the cytosol. 15-methyl-3-oxo-hexa-decanoyl-ACP:NADP+ oxidoreductase (EC 1.1.1.0), encoded by TBepi4208_CDS_201 or TBepi4208_CDS_662 or TBepi4208_CDS_882 or TBepi4208_CDS_204.
- Octadecenoyl-ACP + 1-octadec-11-enoyl-sn-glycerol 3-phosphate -> ACP + 1,2-dioctadec-11-enoyl-sn-glycerol 3-phosphate in the cytosol. 1-octadec-7-enoyl-sn-glycerol 3-phosphate O-acyltransferase (n-C18:1) (EC 2.3.1.51), encoded by TBepi4208_CDS_336 or TBepi4208_CDS_170.
- CTP + 1,2-dioctadec-11-enoyl-sn-glycerol 3-phosphate <-> PPi + CDP-1,2-dioctadec-11-enoylglycerol in the cytosol. CDP-diacylglycerol synthetase (n-C18:1) (EC 2.7.7.41), encoded by TBepi4208_CDS_291.
- Glycerol-3-phosphate + CDP-1,2-dioctadec-11-enoylglycerol <-> CMP + Phosphatidylglycerophosphate dioctadec-11-enoyl in the cytosol. Phosphatidylglycerol synthase (n-C18:1) (EC 2.7.8.5), encoded by TBepi4208_CDS_649 or TBepi4208_CDS_915.
- NADH + H+ + 6-methyl-trans-oct-2-enoyl-ACP -> NAD + 6-methyl-octanoyl-ACP in the cytosol. 6-methyl-trans-oct-2-enoyl-ACP:NAD+ oxidoreductase (A-specific) (EC 1.3.1.0), encoded by TBepi4208_CDS_881.
- H+ + Malonyl-acyl-carrierprotein- + 6-methyl-octanoyl-ACP -> CO2 + ACP + 8-methyl-3-oxo-decanoyl-ACP in the cytosol. 6-methyl-octanoyl-ACP:malonyl-[acyl-carrier-protein] C-acyltransferase (decarboxylating) (EC 2.3.1.0), encoded by TBepi4208_CDS_188 and TBepi4208_CDS_186.
- NADPH + H+ + 8-methyl-3-oxo-decanoyl-ACP <-> NADP + 8-methyl-3-hydroxy-decanoyl-ACP in the cytosol. 8-methyl-3-oxo-decanoyl-ACP:NADP+ oxidoreductase (EC 1.1.1.0), encoded by TBepi4208_CDS_201 or TBepi4208_CDS_662 or TBepi4208_CDS_882 or TBepi4208_CDS_204.
- FADH2 + Ubiquinone-8 -> FAD + Ubiquinol-8 in the cytosol. succinate dehyrdogenase, encoded by TBepi4208_CDS_963 and TBepi4208_CDS_964.
- Dodecanoyl-ACP + 1-dodecanoyl-sn-glycerol 3-phosphate -> ACP + 1,2-didodecanoyl-sn-glycerol 3-phosphate in the cytosol. 1-tetradecanoyl-sn-glycerol 3-phosphate O-acyltransferase (n-C12:0) (EC 2.3.1.51), encoded by TBepi4208_CDS_336 or TBepi4208_CDS_170.
- CTP + 1,2-didodecanoyl-sn-glycerol 3-phosphate <-> PPi + CDP-1,2-didodecanoylglycerol in the cytosol. CDP-diacylglycerol synthetase (n-C12:0) (EC 2.7.7.41), encoded by TBepi4208_CDS_291.
- Glycerol-3-phosphate + CDP-1,2-didodecanoylglycerol <-> CMP + Phosphatidylglycerophosphate didodecanoyl in the cytosol. Phosphatidylglycerol synthase (n-C12:0) (EC 2.7.8.5), encoded by TBepi4208_CDS_649 or TBepi4208_CDS_915.
- NADH + H+ + 10-methyl-trans-dodec-2-enoyl-ACP -> NAD + 10-methyl-dodecanoyl-ACP in the cytosol. 10-methyl-trans-dodec-2-enoyl-ACP:NAD+ oxidoreductase (A-specific) (EC 1.3.1.0), encoded by TBepi4208_CDS_881.